Pathway: Glycine, serine and threonine metabolism - Streptomyces sp. JL1001
KEGG pathway stpj00260
Organism: Streptomyces sp. JL1001 (Prokaryotes > Bacteria > Actinomycetota > Streptomyces)
The steps and any description are KEGG's general ones. This genome's genes are matched to them by orthology.
Only part of this genome's gene assignments is listed here.
Class: Metabolism > Amino acid metabolism

Serine biosynthesis, glycerate-3P => serine (module M00020, complete in this genome)
Step 1: 3-Phospho-D-glycerate <=> 3-Phosphonooxypyruvate. 3-Phospho-D-glycerate + NAD+ <=> 3-Phosphonooxypyruvate + NADH + H+ (R01513, EC 1.1.1.95). Catalysed by D-3-phosphoglycerate dehydrogenase / 2-oxoglutarate reductase: serA (R1Y80_27005).
Step 2: 3-Phosphonooxypyruvate <=> O-Phospho-L-serine. O-Phospho-L-serine + 2-Oxoglutarate <=> 3-Phosphonooxypyruvate + L-Glutamate (R04173, EC 2.6.1.52). Catalysed by phosphoserine aminotransferase: serC (R1Y80_21330).
Step 3: O-Phospho-L-serine => L-Serine. O-Phospho-L-serine + H2O <=> L-Serine + Orthophosphate (R00582, EC 3.1.3.3). Catalysed by phosphoserine phosphatase: serB (R1Y80_06740).

Glycine cleavage system (module M00621, partly present)
Step 1: Glycine + Lipoylprotein => [Protein]-S8-aminomethyldihydrolipoyllysine + CO2. Reaction R03425.
Step 2: [Protein]-S8-aminomethyldihydrolipoyllysine + Tetrahydrofolate <=> Dihydrolipoylprotein + 5,10-Methylenetetrahydrofolate + Ammonia (R04125, EC 2.1.2.10). Catalysed by glycine cleavage system T protein (aminomethyltransferase): gcvT (R1Y80_26780).
Step 3: Dihydrolipoylprotein => Lipoylprotein. Dihydrolipoylprotein + NAD+ <=> Lipoylprotein + NADH + H+ (R03815, EC 1.8.1.4). Catalysed by dihydrolipoyl dehydrogenase: lpdA (R1Y80_08535).
Step 4: From the substrate of step 2: Glycine + Tetrahydrofolate => Ammonia + 5,10-Methylenetetrahydrofolate. Glycine + Tetrahydrofolate + NAD+ <=> 5,10-Methylenetetrahydrofolate + Ammonia + CO2 + NADH + H+ (R01221, EC 1.4.1.27). Catalysed by dihydrolipoyl dehydrogenase: lpdA; glycine cleavage system T protein (aminomethyltransferase): gcvT.

Further reactions
  L-Aspartate 4-semialdehyde => L-2,4-Diaminobutanoate. L-Glutamate + L-Aspartate 4-semialdehyde <=> 2-Oxoglutarate + L-2,4-Diaminobutanoate (R06977, EC 2.6.1.76). Catalysed by diaminobutyrate-2-oxoglutarate transaminase: R1Y80_28415.
  L-2,4-Diaminobutanoate => N(gamma)-Acetyldiaminobutyrate. L-2,4-Diaminobutanoate + Acetyl-CoA <=> N(gamma)-Acetyldiaminobutyrate + CoA (R06978, EC 2.3.1.178). Catalysed by L-2,4-diaminobutyric acid acetyltransferase: ectA (R1Y80_07005).
  L-Homoserine => O-Phospho-L-homoserine. ATP + L-Homoserine <=> ADP + O-Phospho-L-homoserine (R01771, EC 2.7.1.39). Catalysed by homoserine kinase: thrB (R1Y80_26025).
  L-Serine => Pyruvate. L-Serine <=> Pyruvate + Ammonia (R00220, EC 4.3.1.19). Catalysed by threonine dehydratase: ilvA (R1Y80_23935).
  L-Cystathionine <=> L-Cysteine. L-Cystathionine + H2O <=> L-Cysteine + Ammonia + 2-Oxobutanoate (R01001, EC 4.4.1.1). Catalysed by cystathionine gamma-lyase: R1Y80_18485.
  L-Threonine => 2-Oxobutanoate. L-Threonine <=> 2-Oxobutanoate + Ammonia (R00996, EC 4.3.1.19). Catalysed by threonine dehydratase: ilvA.

Modules complete in this genome
  Serine biosynthesis, glycerate-3P => serine (M00020)
